Exchange and demand reactions in Gardnerella vaginalis
Subsystem of 2702.442 (emmamglass/bacterialvaginosis_interactions), a genome-scale metabolic model of Gardnerella vaginalis. It holds 111 reactions.

Boundary reactions, extracellular, both ways: Glycerophosphoglycerol; Ala-Ala; Malonyl-CoA; UDP-N-acetylglucosamine; L-met-L-ala; Na+; Ca2+; 5-Methyltetrahydrofolate; L-ala-L-leu; Acetyl-ACP; Sphinganine 1-phosphate; TPP; hexadecanoyl-acp; L-Malate; Selenocysteine; L-ala-L-gln; fe3; Selenite; fructoselysine; L-alanine-D-glutamate-meso-2,6-diaminoheptanedioate-D-alanine; Citrate; Celloheptaose; L-ala-L-his; Oxaloacetate; FADH2; Dethiobiotin; Farnesyldiphosphate; Supraene; L-Prolinylglycine; Tetradecenoyl-CoA; 3-Methyl-2-oxobutanoate; Tetrathionate; Mg; Catechol; dAMP; 3MOP; Cl-; tetracosanoate; K+; Mn2+; Farnesylfarnesylgeraniol; Quinolinate; Co3+; Sulfite; H2O; H+; methymenaquinol 7; L-Alanine; L-Arginine; L-Asparagine; L-Aspartate; L-Cysteine; L-Glutamine; L-Glutamate; Glycine; L-Histidine; L-Isoleucine; L-Leucine; L-Lysine; L-Methionine; L-Phenylalanine; L-Proline; L-Serine; L-Threonine; L-Tryptophan; L-Tyrosine; L-Valine; D-Glucose; Co2+; Fe2+; 4MOP; Cellotetraose; Putrescine; Succinate; PACT; Niacin; LL-2,6-Diaminopimelate; Citrulline; Prephenate; 4-Hydroxybutanoate; 2-Hydroxybutyrate; 5-10-Methylenetetrahydrofolate; Galactose; Dephospho-CoA; Sarcosine; Nitrite; Dihydropteroate; N-Acetyl-D-glucosamine1-phosphate; N-Acetylputrescine; NH3; Phosphopantetheine; Pantoate; FAD; 2-Dehydropantoate; O2; Sulfate; Selenate; 6-hydroxymethyl dihydropterin; N2.
Boundary reactions, cytosol, leaves the system: Biomass.
Boundary reactions, extracellular, leaves the system: 2-Oxoglutarate; Phosphate; Fumarate; 1,3-Bisphospho-D-glycerate; UDPglucuronate; Uracil; Cysteamine; Formate; UMP; UTP; Dihydroneopterin.